ROS detoxification in Staphylococcus aureus A9719
Subsystem of AGORA2 Staphylococcus aureus A9719, a genome-scale metabolic model of Staphylococcus aureus A9719, version 2.01. It holds 3 reactions and 8 genes.

reaction | equation | compartment | EC | gene rule | PMID
Superoxide Dismutase | 2 H+ + 2 superoxide -> Hydrogen peroxide + O2 | cytosol | 1.15.1.1 | (SAMG_RS08750 or SAMG_RS07385) or (SAMG_RS07385 or SAMG_RS08750) | -
hydrogen peroxide reductase (thioredoxin) | Hydrogen peroxide + Reduced thioredoxin -> 2 H2O + Oxidized thioredoxin | cytosol | 1.11.1.7 | SAMG_RS15215 or SAMG_RS15190 or SAMG_RS13110 or SAMG_RS18260 or SAMG_RS16470 | -
Hydrogen-Peroxide:Hydrogen-Peroxide Oxidoreductase Ec:1.11.1.6 | 2 Hydrogen peroxide -> 2 H2O + O2 | cytosol | 1.11.1.6 | SAMG_RS10345 | -